A KEGG organism pathway
Organism: Bacillus sp. X1(2014) (Prokaryotes > Bacteria > Bacilli > Bacillus)
Genes are placed on KEGG's reference pathway by orthology. The organism may not use every step.

Interactions and regulation (reference wiring, genes placed by orthology)
* HW35_00245 [cheA] activates HW35_00240 [cheY] and HW35_00210 [cheB] by phosphorylation.
* HW35_00210 [cheB] activates and inhibits HW35_06615 [mcp] group (HW35_06615 [mcp], HW35_08440 [mcp], HW35_00400 [mcp], HW35_00405 [mcp]) by demethylation.
* HW35_06615 [mcp] group activates the complex of HW35_00250 [cheW]/HW35_00255 [cheW] + HW35_00245 [cheA].
* HW35_00240 [cheY] acts indirectly on the complex of HW35_00235 [fliN] + HW35_00230 [fliM] + HW35_00480 [fliG].
* The complex of HW35_00235 [fliN] + HW35_00230 [fliM] + HW35_00480 [fliG] acts indirectly on the complex of HW35_00200 [motA] + HW35_00195 [motB].
* HW35_00205 [cheR] activates and inhibits HW35_06615 [mcp] group by methylation.
* HW35_00235 [fliN] inhibits HW35_00240 [cheY] by dephosphorylation.
* D-Ribose activates HW35_12525 [rbsB]/HW35_04840 [rbsB].
* D-Galactose activates HW35_12105 [mglB].

Genes
* HW35_06615: hypothetical protein [K03406]
* HW35_08440: hypothetical protein [K03406]
* HW35_00400: hypothetical protein [K03406]
* HW35_00405: hypothetical protein [K03406]
* HW35_12525: sugar ABC transporter substrate-binding protein [K10439]
* HW35_04840: D-ribose transporter subunit RbsB [K10439]
* HW35_12105: methyl-galactoside ABC transporter substrate-binding protein [K10540]
* HW35_00245: chemotaxis protein CheA [K03407; EC 2.7.13.3]
* HW35_00250: chemotaxis protein CheW [K03408]
* HW35_00255: hypothetical protein [K03408]
* HW35_00240: chemotaxis protein CheY [K03413]
* HW35_00210: chemotaxis protein CheY [K03412; EC 3.1.1.61, 3.5.1.44]
* HW35_00205: chemotaxis protein CheR [K00575; EC 2.1.1.80]
* HW35_00480: flagellar motor switch protein FliG [K02410]
* HW35_00230: flagellar motor switch protein FliM [K02416]
* HW35_00235: hypothetical protein [K02417]
* HW35_00200: flagellar motor protein MotA [K02556]
* HW35_00195: hypothetical protein [K02557]

This pathway is Bacterial chemotaxis - Bacillus sp. X1(2014).
KEGG pathway gst02030
Class: Cellular Processes > Cell motility
